s_thermophilus_LMD_9 (BioSystemsUM/lab_models): Selenocompound metabolism
Organism: an organism or community that the file does not name
9 reactions and 6 genes.

1. R03596_(Hydrogenselenide+3NADP++3H2O<=>Selenite+3NADPH+4H+) (R03596), EC 1.8.1.9
   Selenide + 3 NADP+ + 3 H2O <=> Selenite + 4 H+ + 3 NADPH  (cytoplasm)
   Genes: STER_1511

2. Selenate glutathione reductase (SELGTHR)
   Selenite + 2 H+ + 4 Reduced glutathione <=> Selenodiglutathione + Oxidized glutathione + 3 H2O  (cytoplasm)

3. R09368_(H++Selenodiglutathione+Glutathione<=>Glutathioselenol+Glutathionedisulfide) (R09368)
   Selenodiglutathione + H+ + Reduced glutathione <=> Oxidized glutathione + Glutathioselenol  (cytoplasm)

4. R09372_(2NADPH+2H++Methylselenicacid<=>2NADP++2H2O+Methaneselenol) (R09372), EC 1.8.1.9
   2 H+ + 2 NADPH + Methylselenic acid <=> 2 NADP+ + 2 H2O + Methaneselenol  (cytoplasm)
   Genes: STER_1511

5. O-Succinyl-L-homoserine succinate-lyase (adding cysteine), chloroplast (SUCHMSSELCYSLh), EC 2.5.1.48
   Selenocysteine + O-Succinyl-L-homoserine => H+ + Selenocystathionine + Succinate  (cytoplasm)
   Genes: STER_0500

6. Selenocystathionine L-homocysteine-lyase (deaminating), chloroplast (SELCYSTLh), EC 4.4.1.8
   H2O + Selenocystathionine => H+ + Ammonium + Pyruvate + Selenohomocysteine  (cytoplasm)
   Genes: STER_1094 or STER_0253

7. R09365_(Selenohomocysteine+5-Methyltetrahydropteroyltri-L-glutamate<=>L-Selenomethionine+Tetrahydropteroyltri-L-glutamate) (R09365), EC 2.1.1.14
   5 Methyltetrahydropteroyltri L glutamate C25H36N8O12 + Selenohomocysteine <=> Selenomethionine + Tetrahydropteroyltri L glutamate C24H34N8O12  (cytoplasm)
   Genes: STER_1629

8. R04773_(H++ATP+L-Selenomethionine+tRNA(Met)=>AMP+Diphosphate+Selenomethionyl-tRNA(Met)) (R04773), EC 6.1.1.10
   TRNA(Met) + Selenomethionine + ATP + H+ => AMP + Diphosphate + Selenomethionyl-tRNA(Met)  (cytoplasm)
   Genes: STER_0532

9. R04944_(O-Phosphorylhomoserine+L-Selenocysteine<=>L-Selenocystathionine+Orthophosphate+2H+) (R04944), EC 2.5.1.48
   Selenocysteine + O-Phosphorylhomoserine <=> Phosphate + 2 H+ + Selenocystathionine  (cytoplasm)
   Genes: STER_0500

Genes: STER_1094, STER_0253, STER_0532, STER_1511, STER_0500, STER_1629